A KEGG organism pathway
Organism: Bradyrhizobium japonicum USDA 6 (Prokaryotes > Bacteria > Alphaproteobacteria > Bradyrhizobium)
The steps and any description are KEGG's general ones. This genome's genes are matched to them by orthology.
Only part of this genome's gene assignments is listed here.

## Reaction sequence 1 (genes listed for only part of it)
1. Sulfate => Adenylyl sulfate. ATP + Sulfate <=> Diphosphate + Adenylyl sulfate (R00529, EC 2.7.7.4). Catalysed by bifunctional enzyme CysN/CysC: nodQ (BJ6T_83700); sulfate adenylyltransferase subunit 2: BJ6T_83690.
2. Adenylyl sulfate => 3'-Phosphoadenylyl sulfate. ATP + Adenylyl sulfate <=> ADP + 3'-Phosphoadenylyl sulfate (R00509, EC 2.7.1.25). Catalysed by bifunctional enzyme CysN/CysC: nodQ.
3. 3'-Phosphoadenylyl sulfate => Sulfite. Reaction R02021.
4. Sulfite => Hydrogen sulfide. Reaction R00858 or R00859.

## Further reactions
  Thiosulfate => Sulfate. Thiosulfate + 5 H2O + 8 Ferricytochrome c <=> 2 Sulfate + 8 Ferrocytochrome c + 10 H+ (R10151). Catalysed by L-cysteine S-thiosulfotransferase: BJ6T_10400, BJ6T_70430; S-sulfosulfanyl-L-cysteine sulfohydrolase: BJ6T_10350; sulfane dehydrogenase subunit SoxC: BJ6T_35820; sulfur-oxidizing protein SoxZ: BJ6T_70450.
  Hydrogen sulfide => L-Cysteine. O-Acetyl-L-serine + Hydrogen sulfide <=> L-Cysteine + Acetate (R00897, EC 2.5.1.47). Catalysed by cysteine synthase: BJ6T_02540, BJ6T_50430, BJ6T_53350, BJ6T_61010.

The pathway described above: Sulfur cycle - Bradyrhizobium japonicum USDA 6
KEGG pathway bju01320
Class: Pathway map

## Modules complete in this genome
  Cysteine biosynthesis, serine => cysteine (M00021)
  Assimilatory sulfate reduction, sulfate => H2S (M00176)
  Sulfur oxidation, SOX system, thiosulfate => sulfate (M00595)
